Biotin metabolism in Klebsiella pneumoniae NTUH K2044
Subsystem of AGORA2 Klebsiella pneumoniae NTUH K2044, a genome-scale metabolic model of Klebsiella pneumoniae NTUH K2044, version 2.01. It holds 19 reactions and 16 genes.
Reactions are grouped by the subsystem they have in other AGORA2 strains.

1. 8-amino-7-oxononanoate synthase, EC 2.3.1.47
   L-alanine + H+ + Pimeloyl-CoA <=> 8-Amino-7-oxononanoate + CO2 + CoA  (cytoplasm)

2. adenosylmethionine-8-amino-7-oxononanoate transaminase, EC 2.6.1.62
   8-Amino-7-oxononanoate + S-Adenosyl-L-methionine <=> S-Adenosyl-4-methylthio-2-oxobutanoate + 7,8-Diaminononanoate  (cytoplasm)
   Genes: 484021.4.1529.peg

3. dethiobiotin synthase, EC 6.3.3.3
   ATP + CO2 + 7,8-Diaminononanoate => ADP + Dethiobiotin + 3 H+ + phosphate  (cytoplasm)
   Genes: 484021.4.1533.peg or 484021.4.2268.peg

4. Biotin synthase, EC 2.8.1.6
   S-Adenosyl-L-methionine + Dethiobiotin + Sulfur => Biotin + 5-Deoxyadenosine + H+ + L-methionine  (cytoplasm)
   Genes: 484021.4.1530.peg

5. Biotin-amide amidohydrolase
   Biotin amide + H2O <=> Biotin + Ammonium  (cytoplasm)
   Genes: KP1_RS00515 or KP1_RS12955 or WP_004177969.1

6. Biotin sulfoxide reductase, EC 1.-.-.-
   d-biotin d-sulfoxide + H+ + NADH => Biotin + H2O + NAD+  (cytoplasm)
   Genes: KP1_RS24495 or WP_012737641.1 or KP1_RS07460 or WP_004181510.1

7. Biotin sulfoxide reductase, EC 1.-.-.-
   d-biotin d-sulfoxide + H+ + NADPH => Biotin + H2O + NADP+  (cytoplasm)
   Genes: WP_012737641.1 or WP_004181510.1 or KP1_RS07460 or KP1_RS24495

8. biotin-carboxyl-carrier-protein:carbon-dioxide ligase (ADP-forming)
   Holocarboxylase (biotin covalent bound to Lys residue of apoC) + ATP + Bicarbonate => ADP + Carboxybiotin-carboxyl-carrier protein + H+ + phosphate  (cytoplasm)
   Genes: (KP1_RS01065 and KP1_RS23230 and KP1_RS23225 and unknown gene) or WP_012737545.1

9. Biotinidase (Biotin), EC 3.5.1.12
   Biocytin + H2O => Biotin + L-lysine  (cytoplasm)
   Genes: KP1_RS00515 or KP1_RS12955 or WP_004177969.1

10. Malonyl-CoA methyltransferase BioC, EC 2.1.1.197
   S-Adenosyl-L-methionine + Malonyl-CoA => S-Adenosyl-L-homocysteine + Malonyl-CoA methyl ester  (cytoplasm)

11. Malonyl-CoA condensation catalyzed by FabH
   H+ + Malonyl-[acyl-carrier protein] + Malonyl-CoA methyl ester => 3-ketoglutaryl-ACP methyl ester + CO2 + CoA  (cytoplasm)

12. 3-ketoacyl-ACP-reductase (FabG)
   3-ketoglutaryl-ACP methyl ester + H+ + NADPH => 3-hydroxyglutaryl-ACP methyl ester + NADP+  (cytoplasm)

13. 3-hydroxyacyl-ACP-dehydratase (FabZ)
   3-hydroxyglutaryl-ACP methyl ester => Enoylglutaryl-ACP methyl ester + H2O  (cytoplasm)

14. Enoyl-ACP-reductase (FabI)
   Enoylglutaryl-ACP methyl ester + H+ + NADPH => Glutaryl-ACP methyl ester + NADP+  (cytoplasm)

15. Glutaryl-ACP condensation catalyzed by FabB or FabF
   Glutaryl-ACP methyl ester + H+ + Malonyl-[acyl-carrier protein] => 3-ketopimeloyl-ACP methyl ester + acyl carrier protein + CO2  (cytoplasm)

16. 3-ketoacyl-ACP-reductase (FabG)
   3-ketopimeloyl-ACP methyl ester + H+ + NADPH => 3-hydroxypimeloyl-ACP methyl ester + NADP+  (cytoplasm)

17. 3-hydroxyacyl-ACP-dehydratase (FabZ)
   3-hydroxypimeloyl-ACP methyl ester => Enoylpimeloyl-ACP methyl ester + H2O  (cytoplasm)

18. Enoyl-ACP-reductase (FabI)
   Enoylpimeloyl-ACP methyl ester + H+ + NADPH => NADP+ + Pimeloyl-ACP methyl ester  (cytoplasm)

19. Cleavage of ester from pimeloyl-ACP methyl ester (BioH), EC 3.1.1.85
   H2O + Pimeloyl-ACP methyl ester => H+ + methanol + Pimeloyl-ACP  (cytoplasm)
   Genes: 484021.4.4487_4.peg